iECO111_1330 (pascalaldo/bigg_models_data): Reactions with no subsystem
Organism: an organism or community that the file does not name
13 reactions and 9 genes.

reaction | equation | compartment | EC | gene rule | PMID
E. coli biomass objective function (iJO1366) - WT - with 53.95 GAM estimate | 0.000248 [4Fe-4S] iron-sulfur cluster [cytosol] + 0.001961 Phosphatidylglycerol (dioctadec-11-enoyl, n-C18:1) [periplasm] + 0.000116 bis-molybdopterin guanine dinucleotide [cytosol] + 0.246506 L-Threonine [cytosol] + 0.129799 CTP [cytosol] + 0.012747 phosphatidylethanolamine (dioctadec-11-enoyl, n-C18:1) [periplasm] + 0.282306 L-Isoleucine [cytosol] + 0.055234 L-Tryptophan [cytosol] + 0.000605 two disacharide linked murein units, tripeptide crosslinked tetrapeptide (A2pm->D-ala) (middle of chain) [periplasm] + 0.004952 Calcium [cytosol] + 0.000279 Acetyl-CoA [cytosol] + 0.000223 Enterochelin [cytosol] + 0.000223 Adenosylcobalamin [cytosol] + 0.005707 Phosphatidylglycerol (dihexadecanoyl, n-C16:0) [cytosol] + 0.000223 Ubiquinol-8 [cytosol] + 0.234232 L-Asparagine [cytosol] + 0.000223 Thiamine diphosphate [cytosol] + 0.234232 L-Aspartate [cytosol] + 0.149336 L-Methionine [cytosol] + 0.000223 10-Formyltetrahydrofolate [cytosol] + 0.006388 Fe2+ [cytosol] + 7e-06 molybdopterin guanine dinucleotide [cytosol] + 0.180021 L-Phenylalanine [cytosol] + 0.025612 dCTP [cytosol] + 0.002288 Phosphatidylglycerol (dioctadec-11-enoyl, n-C18:1) [cytosol] + 0.255712 L-Glutamate [cytosol] + 0.000673 three disacharide linked murein units (tetrapeptide crosslinked tetrapeptide (A2pm->D-ala) & tetrapeptide corsslinked tetrapeptide (A2pm->D-ala)) (middle of chain) [periplasm] + 0.499149 L-Alanine [cytosol] + 0.006744 Spermidine [cytosol] + 0.024805 dTTP [cytosol] + 48.7529 H2O [cytosol] + 0.209121 GTP [cytosol] + 3.1e-05 Malonyl-CoA [cytosol] + 9.8e-05 Succinyl-CoA [cytosol] + 0.000112 NADP+ [cytosol] + 4.5e-05 NADH [cytosol] + 2.4e-05 Co2+ [cytosol] + 0.437778 L-Leucine [cytosol] + 0.00229 cardiolipin (tetrahexadec-9-enoyl, n-C16:1) [periplasm] + 0.004957 phosphatidylethanolamine (dioctadec-11-enoyl, n-C18:1) [cytosol] + 2.5e-05 [2Fe-2S] iron-sulfur cluster [cytosol] + 0.209684 L-Serine [cytosol] + 0.000674 Cu2+ [cytosol] + 0.000223 5-Methyltetrahydrofolate [cytosol] + 0.000223 Menaquinol 8 [cytosol] + 0.00118 cardiolipin (tetraoctadec-11-enoyl, n-C18:1) [periplasm] + 0.008151 core oligosaccharide lipid A [extracellular space] + 0.411184 L-Valine [cytosol] + 0.03327 Putrescine [cytosol] + 0.000223 Riboflavin [cytosol] + 7e-06 Molybdate [cytosol] + 0.133993 L-Tyrosine [cytosol] + 0.18569 potassium [cytosol] + 0.595297 Glycine [cytosol] + 0.000223 FAD [cytosol] + 0.031798 phosphatidylethanolamine (dihexadecanoyl, n-C16:0) [periplasm] + 0.008253 magnesium [cytosol] + 0.140101 UTP [cytosol] + 0.000223 Pyridoxal 5'-phosphate [cytosol] + 0.000223 5,6,7,8-Tetrahydrofolate [cytosol] + 0.001345 two linked disacharide tripeptide murein units (uncrosslinked, middle of chain) [periplasm] + 0.004952 Chloride [cytosol] + 0.000223 2-Demethylmenaquinol 8 [cytosol] + 0.000223 Protoheme [cytosol] + 0.012366 phosphatidylethanolamine (dihexadecanoyl, n-C16:0) [cytosol] + 0.000658 Mn2+ [cytosol] + 0.007428 Fe3+ [cytosol] + 0.000307 nickel [cytosol] + 0.000223 Reduced glutathione [cytosol] + 0.000223 chorismate [cytosol] + 0.012379 Ammonium [cytosol] + 0.000223 5,10-Methylenetetrahydrofolate [cytosol] + 0.000223 Heme O [cytosol] + 0.024805 dATP [cytosol] + 0.002944 cardiolipin (tetrahexadecanoyl, n-C16:0) [periplasm] + 0.004892 Phosphatidylglycerol (dihexadecanoyl, n-C16:0) [periplasm] + 0.000223 Siroheme [cytosol] + 0.025612 dGTP [cytosol] + 0.004126 Sulfate [cytosol] + 7e-06 molybdopterin cytosine dinucleotide [cytosol] + 0.000168 CoA [cytosol] + 3e-06 lipoate (protein bound) [cytosol] + 5.5e-05 Undecaprenyl diphosphate [cytosol] + 0.214798 L-Proline [cytosol] + 0.28742 L-Arginine [cytosol] + 0.000223 S-Adenosyl-L-methionine [cytosol] + 0.088988 L-Cysteine [cytosol] + 0.009618 phosphatidylethanolamine (dihexadec-9enoyl, n-C16:1) [cytosol] + 0.154187 Glycogen [cytosol] + 0.003805 Phosphatidylglycerol (dihexadec-9-enoyl, n-C16:1) [periplasm] + 0.001787 NAD+ [cytosol] + 0.005448 two disacharide linked murein units, tetrapeptide corsslinked tetrapeptide (A2pm->D-ala) (middle of chain) [periplasm] + 0.024732 phosphatidylethanolamine (dihexadec-9enoyl, n-C16:1) [periplasm] + 0.000335 NADPH [cytosol] + 0.004439 Phosphatidylglycerol (dihexadec-9-enoyl, n-C16:1) [cytosol] + 0.255712 L-Glutamine [cytosol] + 2e-06 Biotin [cytosol] + 54.12 ATP [cytosol] + 0.092056 L-Histidine [cytosol] + 0.000324 Zinc [cytosol] + 0.333448 L-Lysine [cytosol] + 0.005381 two linked disacharide tetrapeptide murein units (uncrosslinked, middle of chain) [periplasm] → 53.95 ADP [cytosol] + 0.749831 Diphosphate [cytosol] + 53.9459 Phosphate [cytosol] + 53.95 H+ [cytosol] | several | - | - | -
E. coli biomass objective function (iJO1366) - core - with 53.95 GAM estimate | 0.00026 [4Fe-4S] iron-sulfur cluster [cytosol] + 0.000122 bis-molybdopterin guanine dinucleotide [cytosol] + 0.253687 L-Threonine [cytosol] + 0.133508 CTP [cytosol] + 0.013894 two disacharide linked murein units, pentapeptide crosslinked tetrapeptide (A2pm->D-ala) (middle of chain) [periplasm] + 0.290529 L-Isoleucine [cytosol] + 0.056843 L-Tryptophan [cytosol] + 0.005205 Calcium [cytosol] + 0.000576 CoA [cytosol] + 0.241055 L-Asparagine [cytosol] + 0.000223 Thiamine diphosphate [cytosol] + 0.241055 L-Aspartate [cytosol] + 0.006715 Fe2+ [cytosol] + 0.185265 L-Phenylalanine [cytosol] + 0.26316 L-Glutamate [cytosol] + 0.513689 L-Alanine [cytosol] + 0.026166 dTTP [cytosol] + 0.019456 KDO(2)-lipid IV(A) [extracellular space] + 0.215096 GTP [cytosol] + 0.02106 phosphatidylethanolamine (dihexadec-9enoyl, n-C16:1) [periplasm] + 0.000447 NADP+ [cytosol] + 0.027017 dCTP [cytosol] + 2.5e-05 Co2+ [cytosol] + 0.450531 L-Leucine [cytosol] + 2.6e-05 [2Fe-2S] iron-sulfur cluster [cytosol] + 0.215792 L-Serine [cytosol] + 0.000709 Cu2+ [cytosol] + 0.000223 2-Octaprenyl-6-hydroxyphenol [cytosol] + 0.000223 Riboflavin [cytosol] + 7e-06 Molybdate [cytosol] + 0.137896 L-Tyrosine [cytosol] + 0.195193 potassium [cytosol] + 0.612638 Glycine [cytosol] + 0.000223 FAD [cytosol] + 0.045946 phosphatidylethanolamine (dihexadecanoyl, n-C16:0) [periplasm] + 0.008675 magnesium [cytosol] + 2e-06 Biotin [cytosol] + 0.000223 Pyridoxal 5'-phosphate [cytosol] + 0.000223 5,6,7,8-Tetrahydrofolate [cytosol] + 0.005205 Chloride [cytosol] + 0.000223 Protoheme [cytosol] + 0.017868 phosphatidylethanolamine (dihexadecanoyl, n-C16:0) [cytosol] + 0.001831 NAD+ [cytosol] + 0.007808 Fe3+ [cytosol] + 0.000323 nickel [cytosol] + 48.6015 H2O [cytosol] + 0.013013 Ammonium [cytosol] + 0.000223 5,10-Methylenetetrahydrofolate [cytosol] + 0.026166 dATP [cytosol] + 0.000223 Siroheme [cytosol] + 0.027017 dGTP [cytosol] + 0.004338 Sulfate [cytosol] + 5.5e-05 Undecaprenyl diphosphate [cytosol] + 0.221055 L-Proline [cytosol] + 0.295792 L-Arginine [cytosol] + 0.000223 S-Adenosyl-L-methionine [cytosol] + 0.09158 L-Cysteine [cytosol] + 0.054154 phosphatidylethanolamine (dihexadec-9enoyl, n-C16:1) [cytosol] + 0.000691 Mn2+ [cytosol] + 0.423162 L-Valine [cytosol] + 0.26316 L-Glutamine [cytosol] + 0.144104 UTP [cytosol] + 0.153686 L-Methionine [cytosol] + 54.1248 ATP [cytosol] + 0.094738 L-Histidine [cytosol] + 0.000341 Zinc [cytosol] + 0.343161 L-Lysine [cytosol] + 0.000223 10-Formyltetrahydrofolate [cytosol] → 53.95 ADP [cytosol] + 0.773903 Diphosphate [cytosol] + 53.9457 Phosphate [cytosol] + 53.95 H+ [cytosol] | several | - | - | -
nucleoside-triphosphatase (UTP) | H2O + UTP → UDP + Phosphate + H+ | cytosol | 3.1.3.2, 3.6.1.15, 3.6.1.39 | ntpd2 | -
glucosyltransferase III (LPS core synthesis) | glucosyl-galactosyl-glucosyl-inner core oligosaccharide lipid A + UDPglucose → glucosyl-glucosyl-galactosyl-glucosyl-inner core oligosaccharide lipid A + UDP + H+ | cytosol | - | ECO111_4449 | -
URFGTT | 2-Octaprenyl-6-methoxy-1,4-benzoquinone + S-Adenosyl-L-methionine → H+ + S-Adenosyl-L-homocysteine + 2-Octaprenyl-3-methyl-6-methoxy-1,4-benzoquinone | cytosol | 2.1.1.163, 2.1.1.201 | ECO111_4661 | -
L-sorbosone dehydrogenase | NADP+ + D-Sorbitol 6-phosphate → Sorbose 1-phosphate + NADPH + H+ | cytosol | - | ECO111_4834 | -
glycerol-3-phosphate cytidylyltransferase | Glycerol 3-phosphate + CTP + H+ → CDPglycerol + Diphosphate | cytosol | 2.7.7.39 | ECO111_0266 | -
raffinose hydrolyzing enzyme | H2O + Raffinose → Melibiose + D-Fructose | cytosol | 3.2.1.26 | ECO111_3098 | -
(S)-Malate:(acceptor) oxidoreductase | FAD + L-Malate → FADH2 + Oxaloacetate | cytosol | 1.1.5.4 | ECO111_2947 | -
S-adenosylmethione:2-demethylmenaquinone methyltransferase | 2-Demethylmenaquinone 8 + S-Adenosyl-L-methionine → S-Adenosyl-L-homocysteine + Menaquinone 8 + H+ | cytosol | - | ECO111_4661 | -
cellobiose transport via PEP:Pyr PTS | Phosphoenolpyruvate [cytosol] + cellobiose [extracellular space] → 6-Phospho-beta-D-glucosyl-(1,4)-D-glucose [cytosol] + Pyruvate [periplasm] | several | - | ECO111_1934 | -
beta-fructofuranosidase | Sucrose 6-phosphate + H2O → D-Glucose 6-phosphate + D-Fructose | cytosol | - | ECO111_3098 | -
lysine 2,3-aminomutase | L-Lysine → (3S)-3,6-Diaminohexanoate | cytosol | 5.4.3.2 | ECO111_5067 | -

Genes: ntpd2, ECO111_4449, ECO111_4661, ECO111_4834, ECO111_0266, ECO111_3098, ECO111_2947, ECO111_1934, ECO111_5067